One subsystem of Gut microbiome atlas model msp_0138, a genome-scale metabolic model of Bifidobacterium pseudocatenulatum (metagenomic species pangenome msp_0138): 7 reactions.
The model file names no subsystems; reactions are grouped by the subsystem or pathway that their identifiers have in BiGG, VMH, KEGG or MetaCyc, so a group may be only a fragment of its pathway.

1. acetaldehyde:NAD+ oxidoreductase (CoA-acetylating), EC 1.2.1.10
   NAD + CoA + Acetaldehyde -> NADH + Acetyl-CoA + H+  (cytosol)

2. L-Phenylalanine:2-oxoglutarate aminotransferase, EC 2.6.1.1, 2.6.1.1, 2.6.1.9, 2.6.1.5, 2.6.1.57, 2.6.1.58, 2.6.1.9
   2-Oxoglutarate + L-Phenylalanine <-> L-Glutamate + Phenylpyruvate  (cytosol)

3. Phenylpyruvate keto-enol-isomerase, EC 5.3.2.1
   enol-Phenylpyruvate -> Phenylpyruvate  (cytosol)

4. Phenylpropanoate:NAD+ delta2-oxidoreductase, EC 1.3.1.31
   NADH + H+ + (E)-Cinnamate -> NAD + Phenylpropanoate  (cytosol)

5. 2-phenylacetamide amidohydrolase, EC 3.5.1.4
   H2O + H+ + 2-Phenylacetamide <-> NH3 + PACT  (cytosol)

6. Phenylacetate:CoA ligase, EC 6.2.1.30
   ATP + CoA + PACT -> PPi + AMP + Phenylacetyl-CoA  (cytosol)

7. (S)-3-hydroxyacyl-CoA:NAD+ oxidoreductase, EC 1.1.1.35
   NADH + H+ + 3-Oxoadipyl-CoA -> NAD + (3S)-3-Hydroxyadipyl-CoA  (cytosol)

Subsystem: Phenylalanine metabolism